De Novo Triacylglycerol Biosynthesis TG(18:1(9Z)/14:1(9Z)/20:2(11Z,14Z)) (SMP0033135, PW034037)

Organism: Homo sapiens
Category: Metabolite Pathway / Metabolic

Reactions
1. NADH + Dihydroxyacetone phosphate + Hydrogen Ion => NAD + Glycerol 3-phosphate; enzyme: Glycerol-3-phosphate dehydrogenase [NAD(+)], cytoplasmic (GPD1)
2. Oleoyl-CoA + Glycerol 3-phosphate => Coenzyme A + LPA(18:1(9Z)/0:0); enzyme: Glycerol-3-phosphate acyltransferase 1, mitochondrial (GPAM)
3. LPA(18:1(9Z)/0:0) + Myristoleoyl-CoA => Coenzyme A + PA(18:1(9Z)/14:1(9Z)); enzyme: 1-acyl-sn-glycerol-3-phosphate acyltransferase alpha (AGPAT1)
4. PA(18:1(9Z)/14:1(9Z)) + Water => DG(18:1(9Z)/14:1(9Z)/0:0) + Phosphate; enzyme: Phosphatidate phosphatase LPIN1 (LPIN1)
5. DG(18:1(9Z)/14:1(9Z)/0:0) + Eicosadienoyl-CoA => Coenzyme A + TG(18:1(9Z)/14:1(9Z)/20:2(11Z,14Z)); enzyme: Diacylglycerol O-acyltransferase 1 (DGAT1)

Linked pathways
Glycolysis via Dihydroxyacetone phosphate

Proteins
Glycerol-3-phosphate acyltransferase 1, mitochondrial (GPAM, Q9HCL2); Glycerol-3-phosphate dehydrogenase [NAD(+)], cytoplasmic (GPD1, P21695); 1-acyl-sn-glycerol-3-phosphate acyltransferase alpha (AGPAT1, Q99943); Diacylglycerol O-acyltransferase 1 (DGAT1, O75907); Phosphatidate phosphatase LPIN1 (LPIN1, Q14693)

Metabolites
Coenzyme A; DG(18:1(9Z)/14:1(9Z)/0:0); Dihydroxyacetone phosphate; Eicosadienoyl-CoA; Glycerol 3-phosphate; Hydrogen Ion; LPA(18:1(9Z)/0:0); Myristoleoyl-CoA; NAD; NADH; Oleoyl-CoA; PA(18:1(9Z)/14:1(9Z)); Phosphate; TG(18:1(9Z)/14:1(9Z)/20:2(11Z,14Z)); Water

Summary
A triglyceride (TG, triacylglycerol, TAG, or triacylglyceride) is an ester derived from glycerol and three fatty acids. Triglycerides are the main constituents of body fat in humans and other animals, as well as vegetable fat. They are also present in the blood to enable the bidirectional transference of adipose fat and blood glucose from the liver, and are a major component of human skin oils. (Wikipedia) De novo biosynthesis of triglycerides is also known as the phosphatidic acid pathway, and it is mainly associated with the liver and adipose tissue. All membrane-localized enzymes are coloured dark green in the image. First, dihydroxyacetone phosphate (or glycerone phosphate) from glycolysis is used by the cytosolic enzyme glycerol-3-phosphate dehydrogenase [NAD(+)] to synthesize sn-glycerol 3-phosphate. Second, the mitochondrial outer membrane enzyme glycerol-3-phosphate acyltransferase esterifies an acyl-group to the sn-1 position of sn-glycerol 3-phosphate to form 1-acyl-sn-glycerol 3-phosphate (lysophosphatidic acid or LPA). The next three steps are localized to the endoplasmic reticulum membrane. The enzyme 1-acyl-sn-glycerol-3-phosphate acyltransferase converts LPA into phosphatidic acid (1,2-diacyl-sn-glycerol 3-phosphate) by esterifying an acyl-group to the sn-2 position of the glycerol backbone. Next, magnesium-dependent phosphatidate phosphatase catalyzes the conversion of phosphatidic acid into diacylglycerol. Last, the enzyme diacylglycerol O-acyltransferase synthesizes triacylglycerol from diacylglycerol and a fatty acyl-CoA.

References
PMID 18238778, PMID 21873652, PMID 16214399, PMID 8944226, PMID 24549054, PMID 7772607, PMID 14702039, PMID 17974005